Carbapenem biosynthesis in an organism or community that the file does not name
Subsystem of gel_base_model (margu2/iGEL604-GEM), a genome-scale metabolic model of an organism or community that the file does not name. It holds 3 reactions and 3 genes.

1. ATP:L-glutamate 5-phosphotransferase (R00239), EC 2.7.2.11
   ATP + L-Glutamate <=> ADP + L-Glutamyl 5-phosphate  (system)
   Genes: IB49_02045
   Note: Included by getKEGGModelForOrganism (using HMMs)

2. L-glutamate-5-semialdehyde:NADP+ 5-oxidoreductase (phosphorylating) (R03313), EC 1.2.1.41
   NADP+ + Orthophosphate + L-Glutamate 5-semialdehyde <=> NADPH + H+ + L-Glutamyl 5-phosphate  (system)
   Genes: IB49_02050
   Note: Included by getKEGGModelForOrganism (using HMMs)

3. L-proline:(acceptor) oxidoreductase (R10507), EC 1.5.-.-
   FAD + L-Proline <=> FADH2 + (S)-1-Pyrroline-5-carboxylate  (system)
   Genes: IB49_07150
   Note: Included by getKEGGModelForOrganism (using HMMs)